A KEGG organism pathway
Organism: Chryseobacterium sp. T16E-39 (Prokaryotes > Bacteria > Bacteroidota > Chryseobacterium)
Derived from the reference map by orthology, which does not show that the pathway is active here.

## Genes
* CEY12_21870: anthranilate synthase component I [K01657; EC 4.1.3.27]
* CEY12_21865: aminodeoxychorismate/anthranilate synthase component II [K01658; EC 4.1.3.27]
* CEY12_04965: peptidase [K20274]
* CEY12_21310: long-chain fatty acid--CoA ligase [K01897; EC 6.2.1.3]
* CEY12_08350: AMP-dependent synthetase [K01897; EC 6.2.1.3]
* ribA (CEY12_17230): GTP cyclohydrolase II [K01497; EC 3.5.4.25]
* ribD (CEY12_18145): riboflavin biosynthesis protein RibD [K11752; EC 3.5.4.26, 1.1.1.193]
* CEY12_07515: RND transporter [K18139]
* CEY12_03715: RND transporter [K18139]
* CEY12_18815: RND transporter [K18139]
* CEY12_10690: RND transporter [K18139]
* CEY12_20270: RND transporter [K18139]
* CEY12_02830: hypothetical protein [K18139]
* CEY12_11135: membrane protein insertase YidC [K03217]
* CEY12_00320: protein translocase subunit SecDF [K12257]
* secE (CEY12_11690): preprotein translocase subunit SecE [K03073]
* CEY12_19075: preprotein translocase subunit SecG [K03075]
* CEY12_16760: preprotein translocase subunit SecY [K03076]
* yajC (CEY12_12020): preprotein translocase subunit YajC [K03210]
* secA (CEY12_13850): preprotein translocase subunit SecA [K03070; EC 7.4.2.8]
* CEY12_10545: signal recognition particle-docking protein FtsY [K03110]
* CEY12_05015: signal recognition particle protein [K03106; EC 3.6.5.4]
* CEY12_12565: phospholipase C, phosphocholine-specific [K01114; EC 3.1.4.3]
* CEY12_13380: hypothetical protein [K20483; EC 3.13.2.4]
* CEY12_18215: lantibiotic dehydratase [K20483; EC 3.13.2.4]
* CEY12_06440: hypothetical protein [K20483; EC 3.13.2.4]
* CEY12_13385: hypothetical protein [K20484; EC 3.13.2.4]

This pathway is Quorum sensing - Chryseobacterium sp. T16E-39.
KEGG pathway chry02024
Class: Cellular Processes > Cellular community - prokaryotes

Quorum sensing (QS) is a regulatory system that allows bacteria to share information about cell density and adjust gene expression accordingly. All QS bacteria produce and release chemical signal molecules called autoinducers (AIs) that increase in concentration as a function of cell density. The most commonly studied AIs belong to one of the following three categories: acylated homoserine lactones, also referred to as AI-1, used by Gram-negative bacteria; peptide signals, used by Gram-positive bacteria; and AI-2, used by both Gram-negative and Gram-positive bacteria. QS can be divided into at least 4 steps: production of AIs by the bacterial cell; release of AIs, either actively or passively, into the surrounding environment; recognition of AIs by specific receptors; and leading to changes in gene regulation once they exceed a threshold concentration. The processes controlled by QS include virulence, competence, conjugation, antibiotic production, motility, sporulation, and biofilm formation.
